One subsystem of AGORA2 Enterococcus faecalis CH570, a genome-scale metabolic model of Enterococcus faecalis CH570, version 2.01: 12 reactions and 12 genes.

1. 5aizc decarboxylase, EC 4.1.1.21
   5-amino-1-(5-phospho-D-ribosyl)imidazole-4-carboxylate + H+ -> 5-amino-1-(5-phospho-D-ribosyl)imidazole + CO2  (cytosol)
   Genes: (UM5_RS13100 and (UM5_RS15375 or UM5_RS13095)) or (UM5_RS13095 or UM5_RS15375) or UM5_RS13100

2. Adenosine Deaminase, EC 3.5.4.4
   Adenosine + H2O + H+ -> Inosine + Ammonium  (cytosol)
   Genes: UM5_RS05190

3. Purine-Nucleoside Phosphorylase (Inosine), EC 2.4.2.1, 2.4.2.15
   Inosine + phosphate <-> Hypoxanthine + alpha-D-Ribose 1-phosphate  (cytosol)
   Genes: UM5_RS05255 or UM5_RS05250

4. Purine-Nucleoside Phosphorylase (Deoxyinosine), EC 2.4.2.1, 2.4.2.4
   Deoxyinosine + phosphate <-> 2-Deoxy-D-ribose 1-phosphate + Hypoxanthine  (cytosol)
   Genes: UM5_RS05255 or UM5_RS05250

5. Purine-Nucleoside Phosphorylase (Deoxyadenosine), EC 2.4.2.1
   2-deoxyadenosine + phosphate <-> 2-Deoxy-D-ribose 1-phosphate + Adenine  (cytosol)
   Genes: UM5_RS05250 or UM5_RS05255

6. Purine-Nucleoside Phosphorylase (Deoxyguanosine), EC 2.4.2.1, 2.4.2.4
   Deoxyguanosine + phosphate <-> 2-Deoxy-D-ribose 1-phosphate + Guanine  (cytosol)
   Genes: UM5_RS05255 or UM5_RS05250

7. Purine-Nucleoside Phosphorylase (Guanosine), EC 2.4.2.1, 2.4.2.15
   Guanosine + phosphate <-> Guanine + alpha-D-Ribose 1-phosphate  (cytosol)
   Genes: UM5_RS05255 or UM5_RS05250

8. adenosine hydrolase, EC 3.2.2.8
   Adenosine + H2O -> Adenine + D-ribose  (cytosol)
   Genes: UM5_RS13720

9. allantoinase, EC 3.5.2.5
   Allantoin + H2O -> allantoate + H+  (cytosol)
   Genes: UM5_RS18820

10. 5-Nucleotidase (IMP), EC 3.1.3.5, 3.1.3.99
   H2O + IMP -> Inosine + phosphate  (cytosol)
   Genes: UM5_RS04815

11. xanthine phosphoribosyltransferase, EC 2.4.2.22, 2.4.2.8
   5-Phospho-alpha-D-ribose 1-diphosphate + Xanthine -> Diphosphate + Xanthosine 5-phosphate  (cytosol)
   Genes: UM5_RS05610 or UM5_RS15390

12. Xanthine:NAD+ Oxidoreductase, EC 1.17.1.4
   H2O + NAD+ + Xanthine -> H+ + NADH + Urate  (cytosol)
   Genes: unknown gene and UM5_RS16185 and UM5_RS16185

Genes: UM5_RS13100, UM5_RS15375, UM5_RS13095, UM5_RS05190, UM5_RS13720, UM5_RS18820, UM5_RS04815, UM5_RS05250, UM5_RS05255, UM5_RS05610, UM5_RS15390, UM5_RS16185

Subsystem: Purine catabolism